A KEGG organism pathway
Organism: Lucilia sericata (common green bottle fly) (Eukaryotes > Animals > Insects > Diptera) (part 3 of 9)
Derived from the reference map by orthology, which does not show that the pathway is active here.

[Reaction sequence 23]
Step 2: 5,10-Methylenetetrahydrofolate <=> 5,10-Methenyltetrahydrofolate. 5,10-Methylenetetrahydrofolate + NADP+ <=> 5,10-Methenyltetrahydrofolate + NADPH (R01220, EC 1.5.1.5). Catalysed by methylenetetrahydrofolate dehydrogenase (NADP+) / methenyltetrahydrofolate cyclohydrolase / formyltetrahydrofolate synthetase: pug (119609022). Alternatively: 5,10-Methylenetetrahydrofolate + NAD+ <=> 5,10-Methenyltetrahydrofolate + NADH (R01218, EC 1.5.1.15). Catalysed by methylenetetrahydrofolate dehydrogenase(NAD+) / 5,10-methenyltetrahydrofolate cyclohydrolase: Nmdmc (119605799).
Step 3: 5,10-Methenyltetrahydrofolate <=> 10-Formyltetrahydrofolate. 5,10-Methenyltetrahydrofolate + H2O <=> 10-Formyltetrahydrofolate + H+ (R01655, EC 3.5.4.9). Catalysed by methylenetetrahydrofolate dehydrogenase (NADP+) / methenyltetrahydrofolate cyclohydrolase / formyltetrahydrofolate synthetase: pug; methylenetetrahydrofolate dehydrogenase(NAD+) / 5,10-methenyltetrahydrofolate cyclohydrolase: Nmdmc.
Step 4: 10-Formyltetrahydrofolate <=> Tetrahydrofolate. Tetrahydrofolate + Formate + ATP <=> ADP + Orthophosphate + 10-Formyltetrahydrofolate (R00943, EC 6.3.4.3). Catalysed by methylenetetrahydrofolate dehydrogenase (NADP+) / methenyltetrahydrofolate cyclohydrolase / formyltetrahydrofolate synthetase: pug.

[Reaction sequence 24]
Step 1: L-Tyrosine <=> 3-(4-Hydroxyphenyl)pyruvate. L-Tyrosine + 2-Oxoglutarate <=> 3-(4-Hydroxyphenyl)pyruvate + L-Glutamate (R00734, EC 2.6.1.1, 2.6.1.5). Catalysed by tyrosine aminotransferase: 119610334, 119614038; aspartate aminotransferase, cytoplasmic: Got1 (119601197); aspartate aminotransferase, mitochondrial: Got2 (119601272).
Step 2: 3-(4-Hydroxyphenyl)pyruvate <=> Homogentisate. 3-(4-Hydroxyphenyl)pyruvate + Oxygen <=> Homogentisate + CO2 (R02521, EC 1.13.11.27). Catalysed by 4-hydroxyphenylpyruvate dioxygenase: 119611814, 119615668.
Step 3: Homogentisate <=> 4-Maleylacetoacetate. Homogentisate + Oxygen <=> 4-Maleylacetoacetate (R02519, EC 1.13.11.5). Catalysed by homogentisate 1,2-dioxygenase: 119611237, 119614158.
Step 4: 4-Maleylacetoacetate <=> 4-Fumarylacetoacetate (R03181, EC 5.2.1.2). Catalysed by maleylacetoacetate isomerase: 119601921.
Step 5: 4-Fumarylacetoacetate <=> Acetoacetate + Fumarate. Acetoacetate + Fumarate <=> 4-Fumarylacetoacetate + H2O (R01364, EC 3.7.1.2). Catalysed by fumarylacetoacetase: Faa (119600771).

[Reaction sequence 25]
Step 1: Pantothenate <=> D-4'-Phosphopantothenate. ATP + Pantothenate <=> ADP + D-4'-Phosphopantothenate (R03018, EC 2.7.1.33). Catalysed by type II pantothenate kinase: 119610288, 119614153.
Step 2: D-4'-Phosphopantothenate <=> (R)-4'-Phosphopantothenoyl-L-cysteine. ATP + D-4'-Phosphopantothenate + L-Cysteine <=> AMP + Diphosphate + (R)-4'-Phosphopantothenoyl-L-cysteine (R04230, EC 6.3.2.51). Catalysed by phosphopantothenate---cysteine ligase (ATP): Ppcs (119614449).
Step 3: (R)-4'-Phosphopantothenoyl-L-cysteine <=> Pantetheine 4'-phosphate. (R)-4'-Phosphopantothenoyl-L-cysteine <=> Pantetheine 4'-phosphate + CO2 (R03269, EC 4.1.1.36). Catalysed by phosphopantothenoylcysteine decarboxylase: 119613519, 119613521.
Step 4: Pantetheine 4'-phosphate <=> Dephospho-CoA. ATP + Pantetheine 4'-phosphate <=> Diphosphate + Dephospho-CoA (R03035, EC 2.7.7.3). Catalysed by phosphopantetheine adenylyltransferase / dephospho-CoA kinase: Ppat-Dpck (119604603).
Step 5: Dephospho-CoA <=> CoA. ATP + Dephospho-CoA <=> ADP + CoA (R00130, EC 2.7.1.24). Catalysed by phosphopantetheine adenylyltransferase / dephospho-CoA kinase: Ppat-Dpck.

[Reaction sequence 26]
Step 1: Palmitoyl-CoA <=> 3-Dehydrosphinganine. Palmitoyl-CoA + L-Serine <=> 3-Dehydrosphinganine + CoA + CO2 (R01281, EC 2.3.1.50). Catalysed by serine palmitoyltransferase: Spt-I (119600113), 119605278, 119611965.
Step 2: 3-Dehydrosphinganine <=> Sphinganine. Sphinganine + NADP+ <=> 3-Dehydrosphinganine + NADPH + H+ (R02978, EC 1.1.1.102). Catalysed by 3-dehydrosphinganine reductase: Kdsr (119610013).
Step 3: Sphinganine <=> Dihydroceramide. Acyl-CoA + Sphinganine <=> CoA + Dihydroceramide (R06517, EC 2.3.1.291). Catalysed by sphingoid base N-palmitoyltransferase: 119600467.
Step 4: Dihydroceramide <=> N-Acylsphingosine. Dihydroceramide + 2 Ferrocytochrome b5 + Oxygen + 2 H+ <=> N-Acylsphingosine + 2 Ferricytochrome b5 + 2 H2O (R06519, EC 1.14.19.17). Catalysed by sphingolipid 4-desaturase/C4-monooxygenase: ifc (119607018).
Step 5: N-Acylsphingosine <=> Sphingosine. N-Acylsphingosine + H2O <=> Fatty acid + Sphingosine (R01494, EC 3.5.1.23). Catalysed by alkaline ceramidase: bwa (119600136); neutral ceramidase: CDase (119613165).

[Reaction sequence 27]
Step 1: (Glc)3 (GlcNAc)2 (Man)9 (Asn)1 <=> (Glc)2 (GlcNAc)2 (Man)9 (Asn)1. H2O + G00009 <=> beta-D-Glucose + G00171 (R05979, EC 3.2.1.106). Catalysed by mannosyl-oligosaccharide glucosidase: GCS1 (119607093).
Step 2: (Glc)2 (GlcNAc)2 (Man)9 (Asn)1 <=> (Glc)1 (GlcNAc)2 (Man)9 (Asn)1. H2O + G00171 <=> D-Glucose + G00010 (R05980, EC 3.2.1.207). Catalysed by mannosyl-oligosaccharide alpha-1,3-glucosidase: GCS2alpha (119601023).
Step 3: (Glc)1 (GlcNAc)2 (Man)9 (Asn)1 <=> (GlcNAc)2 (Man)9 (Asn)1. H2O + G00010 <=> D-Glucose + G00011 (R05981, EC 3.2.1.207). Catalysed by mannosyl-oligosaccharide alpha-1,3-glucosidase: GCS2alpha.
Step 4: (GlcNAc)2 (Man)9 (Asn)1 <=> (GlcNAc)2 (Man)8 (Asn)1. H2O + G00011 <=> D-Mannose + G10694 (R06722, EC 3.2.1.209). Catalysed by endoplasmic reticulum Man9GlcNAc2 1,2-alpha-mannosidase: alpha-Man-Ib (119605727).
Step 5: (GlcNAc)2 (Man)8 (Asn)1 <=> (GlcNAc)2 (Man)5 (Asn)1. G10694 + 3 H2O <=> G00012 + 3 D-Mannose (R12479, EC 3.2.1.113). Catalysed by mannosyl-oligosaccharide alpha-1,2-mannosidase: alpha-Man-Ia (119612250).

[Reaction sequence 28]
Step 1: GTP <=> (8S)-3',8-Cyclo-7,8-dihydroguanosine 5'-triphosphate. GTP + S-Adenosyl-L-methionine + Reduced acceptor <=> (8S)-3',8-Cyclo-7,8-dihydroguanosine 5'-triphosphate + 5'-Deoxyadenosine + L-Methionine + Acceptor (R09394, EC 4.1.99.22). Catalysed by GTP 3',8-cyclase / cyclic pyranopterin monophosphate synthase: Mocs1 (119610712).
Step 2: (8S)-3',8-Cyclo-7,8-dihydroguanosine 5'-triphosphate <=> Precursor Z. (8S)-3',8-Cyclo-7,8-dihydroguanosine 5'-triphosphate + H2O <=> Precursor Z + Diphosphate (R11372, EC 4.6.1.17). Catalysed by GTP 3',8-cyclase / cyclic pyranopterin monophosphate synthase: Mocs1.
Step 3: Precursor Z <=> Molybdopterin. Precursor Z + 2 Thiocarboxy-[sulfur-carrier protein] <=> Molybdopterin + 2 Sulfur-carrier protein (R09395, EC 2.8.1.12). Catalysed by molybdopterin synthase catalytic subunit: 119599874, 119600259.
Step 4: Molybdopterin <=> Adenylated molybdopterin. ATP + Molybdopterin <=> Diphosphate + Adenylated molybdopterin (R09726, EC 2.7.7.75). Catalysed by gephyrin: cin (119601859).
Step 5: Adenylated molybdopterin <=> Molybdoenzyme molybdenum cofactor. Adenylated molybdopterin + Molybdate <=> Molybdoenzyme molybdenum cofactor + AMP + H2O (R09735, EC 2.10.1.1). Catalysed by gephyrin: cin.

[Reaction sequence 29]
Step 1: GMP <=> Guanosine. GMP + H2O <=> Guanosine + Orthophosphate (R01227, EC 3.1.3.5). Catalysed by 5'-nucleotidase: Nt5b, 119613206; 5'-nucleotidase: 119608886.
Step 2: Guanosine <=> Guanine. Guanosine + Orthophosphate <=> Guanine + alpha-D-Ribose 1-phosphate (R02147, EC 2.4.2.1). Catalysed by purine-nucleoside phosphorylase: 119611579.
Step 3: Guanine <=> Xanthine. Guanine + H2O <=> Xanthine + Ammonia (R01676, EC 3.5.4.3). Catalysed by guanine deaminase: DhpD (119599553).
Step 4: Xanthine <=> Urate. Reaction R02103 (ry, 119614919, 119614929), as in step 7 of reaction sequence 12. Alternatively: Reaction R02107 (ry, 119614919, 119614929), as in step 7 of reaction sequence 12.

[Reaction sequence 30]
Step 1: IMP <=> N6-(1,2-Dicarboxyethyl)-AMP. GTP + IMP + L-Aspartate <=> GDP + Orthophosphate + N6-(1,2-Dicarboxyethyl)-AMP (R01135, EC 6.3.4.4). Catalysed by adenylosuccinate synthase: Adss (119605362).
Step 2: N6-(1,2-Dicarboxyethyl)-AMP <=> AMP. N6-(1,2-Dicarboxyethyl)-AMP <=> Fumarate + AMP (R01083, EC 4.3.2.2). Catalysed by adenylosuccinate lyase: Adsl.
Step 3: AMP <=> ADP. ATP + AMP <=> 2 ADP (R00127, EC 2.7.4.3). Catalysed by adenylate kinase: Ak1 (119605772), Ak2 (119607456); adenylate kinase: Ak6 (119601707).
Step 4: ADP <=> ATP. ATP + NDP <=> ADP + Nucleoside triphosphate (R00331, EC 2.7.4.6). Catalysed by nucleoside-diphosphate kinase: nmdyn-D7, 119607214, 119611368, nmdyn-D6, awd, 119614801.

[Reaction sequence 31]
Step 1: 1-Phosphatidyl-D-myo-inositol <=> 1-Phosphatidyl-1D-myo-inositol 4-phosphate. ATP + 1-Phosphatidyl-D-myo-inositol <=> ADP + 1-Phosphatidyl-1D-myo-inositol 4-phosphate (R03361, EC 2.7.1.67). Catalysed by phosphatidylinositol 4-kinase A: Pi4KIIIalpha (119605396); phosphatidylinositol 4-kinase type 2: Pi4KIIalpha (119600528).
Step 2: 1-Phosphatidyl-1D-myo-inositol 4-phosphate <=> 1-Phosphatidyl-D-myo-inositol 4,5-bisphosphate. ATP + 1-Phosphatidyl-1D-myo-inositol 4-phosphate <=> ADP + 1-Phosphatidyl-D-myo-inositol 4,5-bisphosphate (R03469, EC 2.7.1.68). Catalysed by 1-phosphatidylinositol-4-phosphate 5-kinase: sktl (119599611), PIP5K59B (119616139).
Step 3: 1-Phosphatidyl-D-myo-inositol 4,5-bisphosphate <=> D-myo-Inositol 1,4,5-trisphosphate. 1-Phosphatidyl-D-myo-inositol 4,5-bisphosphate + H2O <=> D-myo-Inositol 1,4,5-trisphosphate + 1,2-Diacyl-sn-glycerol (R03435, EC 3.1.4.11). Catalysed by phosphatidylinositol phospholipase C, gamma-1: sl (119613272); phosphatidylinositol phospholipase C, beta: norpA (119604708), Plc21C (119607438).
Step 4: D-myo-Inositol 1,4,5-trisphosphate <=> 1D-myo-Inositol 1,3,4,5-tetrakisphosphate. ATP + D-myo-Inositol 1,4,5-trisphosphate <=> ADP + 1D-myo-Inositol 1,3,4,5-tetrakisphosphate (R03433, EC 2.7.1.127). Catalysed by 1D-myo-inositol-triphosphate 3-kinase: IP3K1 (119601836), 119606557.

[Reaction sequence 32]
Step 1: 1D-myo-Inositol 1,3,4,5-tetrakisphosphate <=> 1D-myo-Inositol 1,3,4-trisphosphate. 1D-myo-Inositol 1,3,4,5-tetrakisphosphate + H2O <=> 1D-myo-Inositol 1,3,4-trisphosphate + Orthophosphate (R03430, EC 3.1.3.56). Catalysed by inositol polyphosphate 5-phosphatase INPP5A: 5PtaseI (119606496); inositol polyphosphate 5-phosphatase INPP5J/K: 119603625.
Step 2: 1D-myo-Inositol 1,3,4-trisphosphate <=> D-myo-Inositol 3,4-bisphosphate. 1D-myo-Inositol 1,3,4-trisphosphate + H2O <=> D-myo-Inositol 3,4-bisphosphate + Orthophosphate (R03427, EC 3.1.3.57). Catalysed by inositol polyphosphate 1-phosphatase: 119611411.
Step 3: D-myo-Inositol 3,4-bisphosphate <=> 1D-myo-Inositol 3-phosphate. D-myo-Inositol 3,4-bisphosphate + H2O <=> 1D-myo-Inositol 3-phosphate + Orthophosphate (R04372, EC 3.1.3.66). Catalysed by inositol polyphosphate-4-phosphatase: 119605486.
Step 4: 1D-myo-Inositol 3-phosphate <=> myo-Inositol. 1D-myo-Inositol 3-phosphate + H2O <=> myo-Inositol + Orthophosphate (R01187, EC 3.1.3.25). Catalysed by myo-inositol-1(or 4)-monophosphatase: 119602849, 119614227, 119615384, 119615385.

[Reaction sequence 33]
Step 1: [Protein]-L-serine <=> (Xyl)1 (Ser)1. UDP-D-xylose + [Protein]-L-serine <=> UDP + G00154 (R05925, EC 2.4.2.26). Catalysed by protein xylosyltransferase: oxt (119605580).
Step 2: (Xyl)1 (Ser)1 <=> (Gal)1 (Xyl)1 (Ser)1. UDP-D-galactose + G00154 <=> UDP + G00155 (R05926, EC 2.4.1.133). Catalysed by xylosylprotein 4-beta-galactosyltransferase: beta4GalT7 (119609924).
Step 3: (Gal)1 (Xyl)1 (Ser)1 <=> (Gal)2 (Xyl)1 (Ser)1. UDP-D-galactose + G00155 <=> UDP + G00156 (R05927, EC 2.4.1.134). Catalysed by galactosylxylosylprotein 3-beta-galactosyltransferase: beta3GalTII (119609799).
Step 4: (Gal)2 (Xyl)1 (Ser)1 <=> (Gal)2 (GlcA)1 (Xyl)1 (Ser)1. UDP-D-glucuronate + G00156 <=> UDP + G00157 (R05928, EC 2.4.1.135). Catalysed by galactosylgalactosylxylosylprotein 3-beta-glucuronosyltransferase 3: GlcAT-I (119601070).

[Reaction sequence 34]
Step 1: Glycine + Lipoylprotein <=> [Protein]-S8-aminomethyldihydrolipoyllysine + CO2 (R03425, EC 1.4.4.2). Catalysed by glycine cleavage system P protein (glycine dehydrogenase): 119616001.
Step 2: [Protein]-S8-aminomethyldihydrolipoyllysine + Tetrahydrofolate <=> Dihydrolipoylprotein + 5,10-Methylenetetrahydrofolate + Ammonia (R04125, EC 2.1.2.10). Catalysed by glycine cleavage system T protein (aminomethyltransferase): 119608908.
Step 3: Dihydrolipoylprotein <=> Lipoylprotein. Dihydrolipoylprotein + NAD+ <=> Lipoylprotein + NADH + H+ (R03815, EC 1.8.1.4). Catalysed by dihydrolipoyl dehydrogenase: 119612868, 119613453.
Step 4: From the substrate of step 2: Glycine + Tetrahydrofolate <=> Ammonia + 5,10-Methylenetetrahydrofolate. Glycine + Tetrahydrofolate + NAD+ <=> 5,10-Methylenetetrahydrofolate + Ammonia + CO2 + NADH + H+ (R01221, EC 1.4.1.27). Catalysed by glycine cleavage system P protein (glycine dehydrogenase): 119616001; dihydrolipoyl dehydrogenase: 119612868, 119613453; glycine cleavage system T protein (aminomethyltransferase): 119608908; glycine cleavage system H protein: ppl (119602832).

[Reaction sequence 35]
Step 1: D-Galactose <=> alpha-D-Galactose (R10619, EC 5.1.3.3). Catalysed by aldose 1-epimerase: 119606829, 119611807, 119611810, 119615480.
Step 2: alpha-D-Galactose <=> alpha-D-Galactose 1-phosphate. ATP + alpha-D-Galactose <=> ADP + alpha-D-Galactose 1-phosphate (R01092, EC 2.7.1.6). Catalysed by galactokinase: 119610337.
Step 3: alpha-D-Galactose 1-phosphate + UDP-glucose <=> UDP-alpha-D-galactose + D-Glucose 1-phosphate. UDP-glucose + alpha-D-Galactose 1-phosphate <=> D-Glucose 1-phosphate + UDP-alpha-D-galactose (R00955, EC 2.7.7.12). Catalysed by UDPglucose--hexose-1-phosphate uridylyltransferase: Galt (119615994).
Step 4: UDP-alpha-D-galactose <=> UDP-glucose. UDP-glucose <=> UDP-alpha-D-galactose (R00291, EC 5.1.3.2). Catalysed by UDP-glucose 4-epimerase: Gale (119602598).

[Reaction sequence 36]
Step 1: Acetyl-CoA <=> Malonyl-CoA. ATP + Acetyl-CoA + HCO3- <=> ADP + Orthophosphate + Malonyl-CoA (R00742, EC 6.4.1.2). Catalysed by acetyl-CoA carboxylase / biotin carboxylase 1: ACC (119616108).
Step 2: Malonyl-CoA <=> Malonyl-[acyl-carrier protein]. Malonyl-CoA + Acyl-carrier protein <=> CoA + Malonyl-[acyl-carrier protein] (R01626, EC 2.3.1.39, 2.3.1.85). Catalysed by [acyl-carrier-protein] S-malonyltransferase: beg (119613569); fatty acid synthase, animal type: FASN3, 119604500, FASN1.
Step 3: From the substrate of step 1: Acetyl-CoA <=> Acetyl-[acyl-carrier protein]. Acetyl-CoA + Acyl-carrier protein <=> CoA + Acetyl-[acyl-carrier protein] (R01624, EC 2.3.1.85). Catalysed by fatty acid synthase, animal type: FASN3, 119604500, FASN1.
Step 4: Acetyl-[acyl-carrier protein] + Malonyl-[acyl-carrier protein] <=> Acetoacetyl-[acp]. Reaction R04355 (FASN3, 119604500, FASN1, 119599819), as in step 1 of reaction sequence 1.

[Reaction sequence 37]
Step 1: sn-Glycerol 3-phosphate <=> 1-Acyl-sn-glycerol 3-phosphate. sn-Glycerol 3-phosphate + Acyl-CoA <=> 1-Acyl-sn-glycerol 3-phosphate + CoA (R00851, EC 2.3.1.15). Catalysed by glycerol-3-phosphate O-acyltransferase 1/2: mino (119606675); glycerol-3-phosphate O-acyltransferase 3/4: Gpat4 (119604251).
Step 2: 1-Acyl-sn-glycerol 3-phosphate <=> Phosphatidate. Phosphatidate + CoA <=> 1-Acyl-sn-glycerol 3-phosphate + Acyl-CoA (R02241, EC 2.3.1.51). Catalysed by lysophosphatidate acyltransferase: Agpat1 (119608620); lysophosphatidic acid acyltransferase / lysophosphatidylinositol acyltransferase: 119609415.
Step 3: Phosphatidate <=> 1,2-Diacyl-sn-glycerol. Phosphatidate + H2O <=> 1,2-Diacyl-sn-glycerol + Orthophosphate (R02239, EC 3.1.3.4). Catalysed by phospholipid phosphatase: 119602016, 119603047, 119609994, 119609995, 119609996, 119609997, 119614293, 119614440; phosphatidate phosphatase LPIN: Lpin (119609103).
Step 4: 1,2-Diacyl-sn-glycerol <=> Triacylglycerol. Triacylglycerol + CoA <=> 1,2-Diacyl-sn-glycerol + Acyl-CoA (R02251, EC 2.3.1.20). Catalysed by diacylglycerol O-acyltransferase 1: mdy (119610931).

[Reaction sequence 38]
Step 1: D-Fructose 6-phosphate <=> D-Glucosamine 6-phosphate. L-Glutamine + D-Fructose 6-phosphate <=> L-Glutamate + D-Glucosamine 6-phosphate (R00768, EC 2.6.1.16). Catalysed by glutamine---fructose-6-phosphate transaminase (isomerizing): 119606756, Gfat2 (119609370).
Step 2: D-Glucosamine 6-phosphate <=> N-Acetyl-D-glucosamine 6-phosphate. Acetyl-CoA + D-Glucosamine 6-phosphate <=> CoA + N-Acetyl-D-glucosamine 6-phosphate (R02058, EC 2.3.1.4). Catalysed by glucosamine-phosphate N-acetyltransferase: 119604223, 119608335.
Step 3: N-Acetyl-D-glucosamine 6-phosphate <=> N-Acetyl-alpha-D-glucosamine 1-phosphate (R08193, EC 5.4.2.3). Catalysed by phosphoacetylglucosamine mutase: nst (119609411).
Step 4: N-Acetyl-alpha-D-glucosamine 1-phosphate <=> UDP-N-acetyl-alpha-D-glucosamine. UTP + N-Acetyl-alpha-D-glucosamine 1-phosphate <=> Diphosphate + UDP-N-acetyl-alpha-D-glucosamine (R00416, EC 2.7.7.23). Catalysed by UDP-N-acetylglucosamine/UDP-N-acetylgalactosamine diphosphorylase: mmy (119616322).

[Reaction sequence 39]
Step 1: L-Ornithine <=> L-Glutamate 5-semialdehyde. L-Ornithine + 2-Oxoglutarate <=> L-Glutamate 5-semialdehyde + L-Glutamate (R00667, EC 2.6.1.13). Catalysed by ornithine--oxo-acid transaminase: Oat (119606621).
Step 2: L-Glutamate 5-semialdehyde <=> (S)-1-Pyrroline-5-carboxylate. L-Glutamate 5-semialdehyde <=> (S)-1-Pyrroline-5-carboxylate + H2O (R03314). Non-enzymatic.
Step 3: (S)-1-Pyrroline-5-carboxylate <=> L-Proline. L-Proline + NAD+ <=> (S)-1-Pyrroline-5-carboxylate + NADH + H+ (R01248, EC 1.5.1.2). Catalysed by pyrroline-5-carboxylate reductase: P5cr (119608864), P5cr-2 (119612763). Alternatively: L-Proline + NADP+ <=> (S)-1-Pyrroline-5-carboxylate + NADPH + H+ (R01251, EC 1.5.1.2). Catalysed by pyrroline-5-carboxylate reductase: P5cr, P5cr-2.
Step 4: L-Proline <=> (S)-1-Pyrroline-5-carboxylate. L-Proline + Quinone <=> (S)-1-Pyrroline-5-carboxylate + Hydroquinone (R01253, EC 1.5.5.2). Catalysed by proline dehydrogenase: slgA (119599687).

[Reaction sequence 40]
Step 1: C22970 <=> C22971. C22970 + H2O <=> C22971 + Hexadecanoic acid (R13398, EC 3.-.-.-). Catalysed by GPI inositol-deacylase: 119611507.
Step 2: C22971 <=> C22963. C22971 + H2O <=> C22963 + Ethanolamine phosphate (R13399, EC 3.1.-.-). Catalysed by ethanolamine phosphate phosphodiesterase: PGAP5 (119600405).
Step 3: C22963 <=> C22964. C22963 + H2O <=> C22964 + Unsaturated fatty acid (R13394, EC 3.1.1.-). Catalysed by post-GPI attachment to proteins factor 3: PGAP3 (119614311).
Step 4: C22964 <=> C22965. C22964 + Stearoyl-CoA <=> C22965 + CoA (R13396, EC 2.3.1.-). Catalysed by post-GPI attachment to proteins factor 2: 119600719, 119605645.

[Reaction sequence 41]
Step 1: L-Glutamate <=> 4-Aminobutanoate. L-Glutamate <=> 4-Aminobutanoate + CO2 (R00261, EC 4.1.1.15). Catalysed by glutamate decarboxylase: Gad1 (119600748).
Step 2: 4-Aminobutanoate <=> Succinate semialdehyde. 4-Aminobutanoate + 2-Oxoglutarate <=> Succinate semialdehyde + L-Glutamate (R01648, EC 2.6.1.19). Catalysed by 4-aminobutyrate aminotransferase / (S)-3-amino-2-methylpropionate transaminase: Gabat (119604475).
Step 3: Succinate semialdehyde <=> Succinate. Succinate semialdehyde + NAD+ + H2O <=> Succinate + NADH + H+ (R00713, EC 1.2.1.24). Catalysed by succinate-semialdehyde dehydrogenase: Ssadh (119600763).

[Reaction sequence 42]
Step 1: Dimethylallyl diphosphate + Isopentenyl diphosphate <=> Geranyl diphosphate. Dimethylallyl diphosphate + Isopentenyl diphosphate <=> Diphosphate + Geranyl diphosphate (R01658, EC 2.5.1.1). Catalysed by farnesyl diphosphate synthase: Fpps (119615572); geranylgeranyl diphosphate synthase, type III: qm (119606239).
Step 2: Geranyl diphosphate + Isopentenyl diphosphate <=> trans,trans-Farnesyl diphosphate. Geranyl diphosphate + Isopentenyl diphosphate <=> Diphosphate + trans,trans-Farnesyl diphosphate (R02003, EC 2.5.1.10). Catalysed by farnesyl diphosphate synthase: Fpps; geranylgeranyl diphosphate synthase, type III: qm.
Step 3: trans,trans-Farnesyl diphosphate + Isopentenyl diphosphate <=> Geranylgeranyl diphosphate. trans,trans-Farnesyl diphosphate + Isopentenyl diphosphate <=> Diphosphate + Geranylgeranyl diphosphate (R02061, EC 2.5.1.29). Catalysed by geranylgeranyl diphosphate synthase, type III: qm.

[Reaction sequence 43 (genes listed for only part of it)]
Step 1: L-Methionine <=> S-Adenosyl-L-methionine. Reaction R00177 (Sam-S, 119615285), as in step 1 of reaction sequence 8.
Step 2: S-Adenosyl-L-methionine <=> S-Adenosyl-L-homocysteine. Reaction R04858. No gene is listed for this step.
Step 3: S-Adenosyl-L-homocysteine <=> L-Homocysteine. S-Adenosyl-L-homocysteine + H2O <=> Adenosine + L-Homocysteine (R00192, EC 3.13.2.1). Catalysed by adenosylhomocysteinase: 119600192, AhcyL1 (119606247), 119612825, 119614554.
Step 4: L-Serine + L-Homocysteine <=> L-Cystathionine. L-Serine + L-Homocysteine <=> L-Cystathionine + H2O (R01290, EC 4.2.1.22). Catalysed by cystathionine beta-synthase: 119612368.

[Reaction sequence 44]
Step 1: (Gal)2 (GlcA)1 (Xyl)1 (Ser)1 <=> (Gal)2 (GlcA)1 (GlcNAc)1 (Xyl)1 (Ser)1. UDP-N-acetyl-D-glucosamine + G00157 <=> UDP + G00162 (R05930, EC 2.4.1.223). Catalysed by alpha-1,4-N-acetylglucosaminyltransferase EXTL3: botv (119610135).
Step 2: (Gal)2 (GlcA)1 (GlcNAc)1 (Xyl)1 (Ser)1 <=> (Gal)2 (GlcA)2 (GlcNAc)1 (Xyl)1 (Ser)1. UDP-D-glucuronate + G00162 <=> UDP + G00163 (R05935, EC 2.4.1.225). Catalysed by glucuronyl/N-acetylglucosaminyl transferase EXT1: ttv (119614574); glucuronyl/N-acetylglucosaminyl transferase EXT2: sotv (119600640).
Step 3: (Gal)2 (GlcA)2 (GlcNAc)1 (Xyl)1 (Ser)1 <=> (Gal)2 (GlcA)2 (GlcNAc)2 (Xyl)1 (Ser)1. UDP-N-acetyl-D-glucosamine + G00163 <=> UDP + G00164 (R05936, EC 2.4.1.224). Catalysed by alpha-1,4-N-acetylglucosaminyltransferase EXTL3: botv.

[Reaction sequence 45]
Step 1: L-Glutamate <=> L-Glutamyl 5-phosphate. ATP + L-Glutamate <=> ADP + L-Glutamyl 5-phosphate (R00239, EC 2.7.2.11). Catalysed by delta-1-pyrroline-5-carboxylate synthetase: P5CS (119603319).
Step 2: L-Glutamyl 5-phosphate <=> L-Glutamate 5-semialdehyde. L-Glutamate 5-semialdehyde + Orthophosphate + NADP+ <=> L-Glutamyl 5-phosphate + NADPH + H+ (R03313, EC 1.2.1.41). Catalysed by delta-1-pyrroline-5-carboxylate synthetase: P5CS.
Step 3: L-Glutamate 5-semialdehyde <=> (S)-1-Pyrroline-5-carboxylate. L-Glutamate 5-semialdehyde <=> (S)-1-Pyrroline-5-carboxylate + H2O (R03314). Non-enzymatic.
Step 4: (S)-1-Pyrroline-5-carboxylate <=> L-Proline. Reaction R01251 (P5cr, P5cr-2), as in step 3 of reaction sequence 39.

[Reaction sequence 46]
Step 1: alpha-D-Glucose <=> alpha-D-Glucose 6-phosphate. Reaction R01786 (119600301, 119600311, Hex-A, 119616186), as in step 1 of reaction sequence 6.
Step 2: alpha-D-Glucose 6-phosphate <=> D-Glucose 1-phosphate. D-Glucose 1-phosphate <=> alpha-D-Glucose 6-phosphate (R00959, EC 5.4.2.2). Catalysed by phosphoglucomutase: Pgm2a (119606041), Pgm1 (119607730).
Step 3: D-Glucose 1-phosphate <=> UDP-glucose. UTP + D-Glucose 1-phosphate <=> Diphosphate + UDP-glucose (R00289, EC 2.7.7.9). Catalysed by UTP--glucose-1-phosphate uridylyltransferase: UGP (119606243).

[Reaction sequence 47]
Step 1: Ethanolamine <=> Ethanolamine phosphate. ATP + Ethanolamine <=> ADP + Ethanolamine phosphate (R01468, EC 2.7.1.82). Catalysed by ethanolamine kinase: eas (119599894); choline/ethanolamine kinase: 119611458.
Step 2: Ethanolamine phosphate <=> CDP-ethanolamine. CTP + Ethanolamine phosphate <=> Diphosphate + CDP-ethanolamine (R02038, EC 2.7.7.14). Catalysed by ethanolamine-phosphate cytidylyltransferase: Pect (119602322).
Step 3: CDP-ethanolamine <=> Phosphatidylethanolamine. CDP-ethanolamine + 1,2-Diacyl-sn-glycerol <=> CMP + Phosphatidylethanolamine (R02057, EC 2.7.8.1). Catalysed by ethanolaminephosphotransferase: 119609343, 119609620, bbc (119613324).

[Reaction sequence 48 (genes listed for only part of it)]
Step 1: D-Glucose 1-phosphate <=> UDP-glucose. Reaction R00289 (UGP), as in step 3 of reaction sequence 46.
Step 2: UDP-glucose <=> Amylose. UDP-glucose + Amylose <=> UDP + Amylose (R00292, EC 2.4.1.11). Catalysed by glycogen synthase: GlyS (119601508); glycogenin: Gyg (119608531).
Step 3: From the substrate of step 1: D-Glucose 1-phosphate <=> ADP-glucose. Reaction R00948. No gene is listed for this step.
Step 4: ADP-glucose <=> Amylose. Reaction R02421. No gene is listed for this step.
Step 5: Amylose <=> Starch (R02110, EC 2.4.1.18). Catalysed by 1,4-alpha-glucan branching enzyme: AGBE (119600073).

[Reaction sequence 49]
Step 1: Octanoyl-[acp] <=> [Glycine cleavage system H]-N6-octanoyl-L-lysine. Octanoyl-[acp] + Glycine cleavage system H <=> [Glycine cleavage system H]-N6-octanoyl-L-lysine + Acyl-carrier protein (R12428, EC 2.3.1.181). Catalysed by lipoyl(octanoyl) transferase 2: Lipt2 (119605603).
Step 2: [Glycine cleavage system H]-N6-octanoyl-L-lysine <=> Dihydrolipoylprotein. [Glycine cleavage system H]-N6-octanoyl-L-lysine + [Fe-S] cluster scaffold protein carrying a [4Fe-4S]2+ cluster + 2 S-Adenosyl-L-methionine + 2 Reduced [2Fe-2S] ferredoxin + 8 H+ <=> Dihydrolipoylprotein + [Fe-S] cluster scaffold protein + 2 Hydrogen sulfide + 4 Fe2+ + 2 L-Methionine + 2 5'-Deoxyadenosine + 2 Oxidized [2Fe-2S] ferredoxin (R12424, EC 2.8.1.8). Catalysed by lipoyl synthase: Las (119607915).
Step 3: Dihydrolipoylprotein <=> Enzyme N6-(dihydrolipoyl)lysine. Dihydrolipoylprotein + Lipoyl-carrier protein E2 <=> Glycine cleavage system H + Enzyme N6-(dihydrolipoyl)lysine (R12432, EC 2.3.1.204). Catalysed by lipoyltransferase 1: Lipt1 (119614358).

[Reaction sequence 50]
Step 1: 2,22,25-Trideoxyecdysone <=> 2,22-Dideoxyecdysone (R08133, EC 1.14.-.-). Catalysed by ecdysteroid 25-hydroxylase: phtm (119599941).
Step 2: 2,22-Dideoxyecdysone <=> 2-Deoxyecdysone. 2,22-Dideoxyecdysone + Oxygen + 2 Reduced adrenal ferredoxin + 2 H+ <=> 2-Deoxyecdysone + 2 Oxidized adrenal ferredoxin + H2O (R08134, EC 1.14.15.44). Catalysed by 3-dehydro-2,22-dideoxyecdysone 22-hydroxylase: dib (119600747).
Step 3: 2-Deoxyecdysone <=> Ecdysone (R08135, EC 1.14.-.-). Catalysed by ecdysteroid 2-hydroxylase: sad (119607240).
Step 4: Ecdysone <=> 20-Hydroxyecdysone. Ecdysone + Reduced acceptor + Oxygen <=> 20-Hydroxyecdysone + Acceptor + H2O (R02374, EC 1.14.99.22). Catalysed by ecdysone 20-monooxygenase: shd (119602150).

[Reaction sequence 51]
Step 1: D-Mannose <=> D-Mannose 6-phosphate. ATP + D-Mannose <=> ADP + D-Mannose 6-phosphate (R01326, EC 2.7.1.1). Catalysed by hexokinase: 119600301, 119600311, Hex-A, 119616186.
Step 2: D-Mannose 6-phosphate <=> D-Mannose 1-phosphate (R01818, EC 5.4.2.8). Catalysed by phosphomannomutase: Pmm2 (119609410).
Step 3: D-Mannose 1-phosphate <=> GDP-mannose. GTP + D-Mannose 1-phosphate <=> Diphosphate + GDP-mannose (R00885, EC 2.7.7.13). Catalysed by mannose-1-phosphate guanylyltransferase: Gmppa (119599545), Gmppb (119605894).

[Reaction sequence 52]
Step 1: L-Arginine <=> L-Ornithine. L-Arginine + H2O <=> L-Ornithine + Urea (R00551, EC 3.5.3.1). Catalysed by arginase: 119609291.
Step 2: L-Ornithine <=> Putrescine. L-Ornithine <=> Putrescine + CO2 (R00670, EC 4.1.1.17). Catalysed by ornithine decarboxylase: 119616115.

[Reaction sequence 53]
Step 1: L-Glutamate <=> gamma-L-Glutamyl-L-cysteine. ATP + L-Glutamate + L-Cysteine <=> ADP + Orthophosphate + gamma-L-Glutamyl-L-cysteine (R00894, EC 6.3.2.2). Catalysed by glutamate---cysteine ligase catalytic subunit: Gclc (119608475), 119616071; glutamate---cysteine ligase regulatory subunit: Gclm (119609847).
Step 2: gamma-L-Glutamyl-L-cysteine <=> Glutathione. ATP + gamma-L-Glutamyl-L-cysteine + Glycine <=> ADP + Orthophosphate + Glutathione (R00497, EC 6.3.2.3). Catalysed by glutathione synthase: 119604832.

[Reaction sequence 54]
Step 1: Sphingosine <=> Sphingosine 1-phosphate. Sphingosine + ATP <=> Sphingosine 1-phosphate + ADP (R01926, EC 2.7.1.91). Catalysed by sphingosine kinase: Sk2 (119602789), 119608385, 119614490.
Step 2: Sphingosine 1-phosphate <=> Ethanolamine phosphate. Sphingosine 1-phosphate <=> Ethanolamine phosphate + Hexadecenal (R06516, EC 4.1.2.27). Catalysed by sphinganine-1-phosphate aldolase: Sply (119604481).

[Reaction sequence 55]
Step 1: Starch <=> D-Glucose 1-phosphate. Starch + Orthophosphate <=> Amylose + D-Glucose 1-phosphate (R02111, EC 2.4.1.1). Catalysed by glycogen phosphorylase: 119605270, 119611963; glycogen debranching enzyme: 119607106.
Step 2: D-Glucose 1-phosphate <=> D-Glucose 6-phosphate (R08639, EC 5.4.2.2). Catalysed by phosphoglucomutase: Pgm2a, Pgm1.

[Reaction sequence 56]
Step 1: GDP-mannose <=> GDP-4-dehydro-6-deoxy-D-mannose. GDP-mannose <=> GDP-4-dehydro-6-deoxy-D-mannose + H2O (R00888, EC 4.2.1.47). Catalysed by GDPmannose 4,6-dehydratase: Gmd (119612324).
Step 2: GDP-4-dehydro-6-deoxy-D-mannose <=> GDP-L-fucose. GDP-L-fucose + NADP+ <=> GDP-4-dehydro-6-deoxy-D-mannose + NADPH + H+ (R05692, EC 1.1.1.271). Catalysed by GDP-L-fucose synthase: Gmer (119604255).

[Reaction sequence 57]
Step 1: Dolichyl phosphate <=> N-Acetyl-D-glucosaminyldiphosphodolichol. UDP-N-acetyl-alpha-D-glucosamine + Dolichyl phosphate <=> UMP + N-Acetyl-D-glucosaminyldiphosphodolichol (R05969, EC 2.7.8.15). Catalysed by UDP-N-acetylglucosamine--dolichyl-phosphate N-acetylglucosaminephosphotransferase: Alg7 (119602447), 119615255.
Step 2: N-Acetyl-D-glucosaminyldiphosphodolichol <=> N,N'-Chitobiosyldiphosphodolichol. UDP-N-acetyl-D-glucosamine + N-Acetyl-D-glucosaminyldiphosphodolichol <=> UDP + N,N'-Chitobiosyldiphosphodolichol (R05970, EC 2.4.1.141). Catalysed by beta-1,4-N-acetylglucosaminyltransferase: Alg13 (119608940); beta-1,4-N-acetylglucosaminyltransferase: Alg14 (119604681).
Step 3: N,N'-Chitobiosyldiphosphodolichol <=> (GlcNAc)2 (Man)1 (PP-Dol)1. GDP-D-mannose + N,N'-Chitobiosyldiphosphodolichol <=> GDP + G00003 (R05972, EC 2.4.1.142). Catalysed by beta-1,4-mannosyltransferase: 119606838, 119610734.
Step 4: (GlcNAc)2 (Man)1 (PP-Dol)1 <=> (GlcNAc)2 (Man)2 (PP-Dol)1. GDP-D-mannose + G00003 <=> GDP + G00004 (R05973, EC 2.4.1.132). Catalysed by alpha-1,3/alpha-1,6-mannosyltransferase: Alg2 (119609888).
Step 5: (GlcNAc)2 (Man)2 (PP-Dol)1 <=> (GlcNAc)2 (Man)3 (PP-Dol)1. GDP-D-mannose + G00004 <=> GDP + G00005 (R06238, EC 2.4.1.257). Catalysed by alpha-1,3/alpha-1,6-mannosyltransferase: Alg2.
Step 6: (GlcNAc)2 (Man)3 (PP-Dol)1 <=> (GlcNAc)2 (Man)4 (PP-Dol)1. G00005 + GDP-D-mannose <=> G10526 + GDP (R06127, EC 2.4.1.131). Catalysed by alpha-1,2-mannosyltransferase: Alg11 (119600858).
Step 7: (GlcNAc)2 (Man)4 (PP-Dol)1 <=> (GlcNAc)2 (Man)5 (PP-Dol)1. G10526 + GDP-D-mannose <=> G00006 + GDP (R06128, EC 2.4.1.131). Catalysed by alpha-1,2-mannosyltransferase: Alg11.
Step 8: (GlcNAc)2 (Man)5 (PP-Dol)1 <=> (GlcNAc)2 (Man)6 (PP-Dol)1. Dolichyl phosphate D-mannose + G00006 <=> Dolichyl phosphate + G10595 (R06258, EC 2.4.1.258). Catalysed by alpha-1,3-mannosyltransferase: Alg3 (119610867).
Step 9: (GlcNAc)2 (Man)6 (PP-Dol)1 <=> (GlcNAc)2 (Man)7 (PP-Dol)1. Dolichyl phosphate D-mannose + G10595 <=> Dolichyl phosphate + G10596 (R06259, EC 2.4.1.259). Catalysed by alpha-1,2-mannosyltransferase: Alg9 (119610541).

The pathway described above: Metabolic pathways - Lucilia sericata (common green bottle fly)
KEGG pathway lsq01100
